One subsystem of EMBL GEMs Agathobaculum desmolans ATCC 43058, a genome-scale metabolic model of Agathobaculum desmolans ATCC 43058: 18 reactions and 24 genes.
The model file names no subsystems; reactions are grouped by the subsystem or pathway that their identifiers have in BiGG, VMH, KEGG or MetaCyc, so a group may be only a fragment of its pathway.

- Ethanol + NADP+ ⇌ Acetaldehyde + H+ + NADPH in the cytosol. Alcohol dehydrogenase (ethanol, NADP) (EC 1.1.1.1, 1.1.1.184, 1.1.1.2), encoded by WP_031476209.1 or WP_031476942.1.
- D-Glycerate 2-phosphate ⇌ H2O + Phosphoenolpyruvate in the cytosol. Enolase (EC 4.2.1.11), encoded by WP_031472160.1.
- ADP + H+ + Phosphoenolpyruvate → ATP + Pyruvate in the cytosol. Pyruvate kinase (EC 2.7.1.40), encoded by WP_034971656.1.
- L-Lactate + NAD+ ⇌ H+ + NADH + Pyruvate in the cytosol. L-lactate dehydrogenase (EC 1.1.1.27), encoded by WP_031474553.1.
- D-Glycerate 2-phosphate ⇌ 3-Phospho-D-glycerate in the cytosol. Phosphoglycerate mutase (EC 5.4.2.12), encoded by WP_078096842.1 or WP_078097046.1.
- 3-Phospho-D-glycerate + ATP ⇌ 3-Phospho-D-glyceroyl phosphate + ADP in the cytosol. Phosphoglycerate kinase (EC 2.7.2.3), encoded by WP_031472166.1.
- Glyceraldehyde 3-phosphate + NAD+ + Phosphate ⇌ 3-Phospho-D-glyceroyl phosphate + H+ + NADH in the cytosol. Glyceraldehyde-3-phosphate dehydrogenase (EC 1.2.1.59), encoded by WP_031472678.1.
- D-Fructose 1,6-bisphosphate ⇌ Dihydroxyacetone phosphate + Glyceraldehyde 3-phosphate in the cytosol. Fructose-bisphosphate aldolase (EC 4.1.2.13), encoded by WP_031472810.1 or WP_031473795.1.
- Dihydroxyacetone phosphate ⇌ Glyceraldehyde 3-phosphate in the cytosol. Triose-phosphate isomerase (EC 5.3.1.1), encoded by WP_031472164.1.
- D-Glucose 6-phosphate + H2O → D-Glucose + Phosphate in the cytosol. Glucose-6-phosphate phosphatase (EC 3.1.3.9), encoded by WP_034971511.1.
- ATP + D-Glucose → ADP + D-Glucose 6-phosphate + H+ in the cytosol. Hexokinase (D-glucose:ATP) (EC 2.7.1.2), encoded by WP_031472752.1.
- D-Glucose 6-phosphate ⇌ D-Fructose 6-phosphate in the cytosol. Glucose-6-phosphate isomerase (EC 5.3.1.9), encoded by WP_031473941.1.
- ATP + D-Fructose 6-phosphate → ADP + D-Fructose 1,6-bisphosphate + H+ in the cytosol. Phosphofructokinase (EC 2.7.1.11), encoded by WP_031473114.1 or WP_031474918.1.
- Glycogen → Branching glycogen in the cytosol. 1,4-alpha-glucan branching enzyme (glycogen -> bglycogen) (EC 2.4.1.18), encoded by WP_031474186.1 or WP_078096962.1.
- Branching glycogen + Phosphate → D-Glucose 1-phosphate in the cytosol. Glycogen phosphorylase (EC 2.4.1.1), encoded by WP_031474759.1.
- ATP + D-Glucose 1-phosphate + H+ → ADPglucose + Diphosphate in the cytosol. Glucose-1-phosphate adenylyltransferase (EC 2.7.7.27), encoded by WP_031474753.1 or WP_031474755.1.
- ADPglucose → ADP + Glycogen + H+ in the cytosol. Glycogen synthase (ADPGlc) (EC 2.4.1.21), encoded by WP_031474757.1 or WP_078096933.1.
- Glycogen + Phosphate → D-Glucose 1-phosphate in the cytosol. Glycogen phosphorylase, encoded by WP_031474759.1 or WP_078096962.1.

Subsystem: Glycolysis / Gluconeogenesis